One subsystem of Catenibacterium_mitsuokai (ChildrenGutMicrobialGEMs), a genome-scale metabolic model of Catenibacterium mitsuokai: 6 reactions.

- H+ + Glyceraldehyde3-phosphate + Pyruvate -> CO2 + 1-deoxy-D-xylulose5-phosphate in the cytosol. 1-Deoxy-D-xylulose-5-phosphate pyruvate-lyase (carboxylating) (EC 2.2.1.7), no gene assigned.
- ATP + Toxopyrimidine <-> ADP + 4-Amino-5-phosphomethyl-2-methylpyrimidine in the cytosol. ATP:4-amino-5-hydroxymethyl-2-methylpyrimidine 5-phosphotransferase (EC 2.7.1.49), no gene assigned.
- ATP + 4-Amino-5-phosphomethyl-2-methylpyrimidine <-> ADP + 4-Amino-2-methyl-5-diphosphomethylpyrimidine in the cytosol. ATP:4-amino-2-methyl-5-phosphomethylpyrimidine phosphotransferase (EC 2.7.4.7), no gene assigned.
- ATP + 4-Methyl-5--2-hydroxyethyl-thiazole <-> ADP + 4-Methyl-5--2-phosphoethyl-thiazole in the cytosol. ATP:4-methyl-5-(2-hydroxyethyl)-thiazole 2-phosphotransferase (EC 2.7.1.50), no gene assigned.
- H+ + Toxopyrimidine + 4-Methyl-5--2-hydroxyethyl-thiazole -> H2O + Thiamin in the cytosol. Thiamin hydrolase (EC 3.5.99.2), encoded by unknown gene.
- ATP + Thiamin <-> AMP + TPP in the cytosol. ATP:thiamin pyrophosphotransferase (EC 2.7.6.2), no gene assigned.

Subsystem: Thiamine metabolism